One subsystem of target_model_Cluster19_t1pks (kaist-sbml/gem), a genome-scale metabolic model of an organism or community that the file does not name: 7 reactions and 19 genes.

1. polyribonucleotide:phosphate guanylyltransferase
   Phosphate <-> RNA + GDP  (cytoplasm)
   Genes: SAP1_RS13205

2. ATP:polynucleotide adenylyltransferase;
   Diphosphate <-> ATP + RNA  (cytoplasm)
   Genes: SAP1_RS35415 or SAP1_RS25640 or SAP1_RS25450 or SAP1_RS25455 or SAP1_RS02740

3. polyribonucleotide:phosphate adenylyltransferase
   Phosphate <-> RNA + ADP  (cytoplasm)
   Genes: SAP1_RS13205

4. GTP:RNA guanylyltransferase (DNA-directed);
   Diphosphate <-> GTP + RNA  (cytoplasm)
   Genes: SAP1_RS35415 or SAP1_RS25640 or SAP1_RS25450 or SAP1_RS25455 or SAP1_RS02740

5. Deoxyguanosine 5'-triphosphate:DNA deoxynucleotidyltransferase (DNA-directed)
   Diphosphate <-> dGTP + DNA  (cytoplasm)
   Genes: SAP1_RS33195 or SAP1_RS17455 or SAP1_RS22390 or SAP1_RS23950 or SAP1_RS32140 or SAP1_RS35140 or SAP1_RS33790 or SAP1_RS11310 or SAP1_RS31720 or SAP1_RS24025 or SAP1_RS33785 or SAP1_RS35985

6. Deoxyadenosine 5'-triphosphate:DNA deoxynucleotidyltransferase (DNA-directed)
   Diphosphate <-> DNA + dATP  (cytoplasm)
   Genes: SAP1_RS33195 or SAP1_RS17455 or SAP1_RS22390 or SAP1_RS23950 or SAP1_RS32140 or SAP1_RS35140 or SAP1_RS33790 or SAP1_RS11310 or SAP1_RS31720 or SAP1_RS24025 or SAP1_RS33785 or SAP1_RS35985

7. P1,P4-bis(5'-adenosyl)-tetraphosphate nucleotidebisphosphohydrolase
   2 H+ + 2 ADP <-> H2O + P(1),P(4)-bis(5'-adenosyl) tetraphosphate(4-)  (cytoplasm)
   Genes: SAP1_RS22120

Genes: SAP1_RS13205, SAP1_RS35415, SAP1_RS25640, SAP1_RS25450, SAP1_RS25455, SAP1_RS02740, SAP1_RS33195, SAP1_RS17455, SAP1_RS22390, SAP1_RS23950, SAP1_RS32140, SAP1_RS35140, SAP1_RS33790, SAP1_RS11310, SAP1_RS31720, SAP1_RS24025, SAP1_RS33785, SAP1_RS35985, SAP1_RS22120

Subsystem: Purine metabolism